1950876.0 (lanl/friendlyNets), a genome-scale metabolic model of Clostridiales bacterium UBA4224: subsystems with one or two reactions
The model file names no subsystems; reactions are grouped by the subsystem or pathway that their identifiers have in BiGG, VMH, KEGG or MetaCyc, so a group may be only a fragment of its pathway.

Glyoxylate and dicarboxylate metabolism
1. (3R)-3-Hydroxybutanoyl-CoA hydro-lyase (rxn02168_c0), EC 4.2.1.55
   (R)-3-Hydroxybutanoyl-CoA ⇌ Crotonyl-CoA + H2O  (cytosol)
   Genes: MCX7950773.1
2. Formate:NAD+ oxidoreductase (rxn00371_c0), EC 1.17.1.9, 1.2.1.2
   NAD + Formate → NADH + CO2  (cytosol)
   Genes: MCX7951889.1

S-adenosyl-L-methionine cycle I
1. S-ribosylhomocysteine lyase (rxn05958_c0), EC 4.4.1.21
   S-Ribosylhomocysteine → Homocysteine + 4-5-dihydroxy-2-3-pentanedione  (cytosol)
   Genes: MCX7950393.1

(aminomethyl)phosphonate degradation
1. diphosphate phosphohydrolase (rxn00001_c0), EC 3.6.1.1
   H2O + PPi → 2 Phosphate + H+  (cytosol)
   Genes: MCX7951977.1

Taurine and hypotaurine metabolism
1. ATP:acetate phosphotransferase (rxn00225_c0), EC 2.7.2.1, 2.7.2.15
   ATP + Acetate ⇌ Acetylphosphate + ADP  (cytosol)
   Genes: MCX7951741.1 or MCX7950869.1
2. acetyl-CoA:phosphate acetyltransferase (rxn00173_c0), EC 2.3.1.8
   Phosphate + Acetyl-CoA ⇌ CoA + Acetylphosphate  (cytosol)
   Genes: MCX7951740.1

Phenylalanine metabolism
1. acetaldehyde:NAD+ oxidoreductase (CoA-acetylating) (rxn00171_c0), EC 1.2.1.10
   Acetaldehyde + NAD + CoA ⇌ NADH + Acetyl-CoA + H+  (cytosol)
   Genes: MCX7951490.1 or MCX7950386.1 or MCX7950406.1 or MCX7950513.1 or MCX7951490.1
2. L-Phenylalanine:2-oxoglutarate aminotransferase (rxn00493_c0), EC 2.6.1.1, 2.6.1.5, 2.6.1.57
   2-Oxoglutarate + L-Phenylalanine ⇌ Phenylpyruvate + L-Glutamate  (cytosol)
   Genes: MCX7951866.1 or MCX7951776.1 or MCX7951822.1

Fatty Acid Degradation
1. Acetyl-CoA:acetyl-CoA C-acetyltransferase (rxn00178_c0), EC 2.3.1.9
   2 Acetyl-CoA ⇌ Acetoacetyl-CoA + CoA  (cytosol)
   Genes: MCX7951432.1 or MCX7951458.1 or MCX7951458.1

L-lysine biosynthesis I
1. L-Aspartate-4-semialdehyde hydro-lyase (adding pyruvate and cyclizing) (rxn01644_c0), EC 4.2.1.52
   L-Aspartate4-semialdehyde + Pyruvate → Dihydrodipicolinate + 2 H2O + H+  (cytosol)
   Genes: MCX7952000.1

citrate lyase activation
1. ATP:3'-dephospho-CoA 5-triphosphoribosyltransferase (rxn09320_c0), EC 2.4.2.52, 2.7.8.25
   Dephospho-CoA + ATP → Adenine + 2'-(5''-triphosphoribosyl)-3'-dephospho-CoA  (cytosol)
   Genes: MCX7951581.1

Riboflavin metabolism
1. ATP:riboflavin 5'-phosphotransferase (rxn00392_c0), EC 2.7.1.26
   Riboflavin + ATP → FMN + ADP + H+  (cytosol)
   Genes: MCX7951796.1
2. ATP:FMN adenylyltransferase (rxn00122_c0), EC 2.7.7.2
   ATP + FMN → PPi + FAD  (cytosol)
   Genes: MCX7951796.1

Carbon fixation in photosynthetic organisms
1. Sedoheptulose 1,7-bisphosphate D-glyceraldehyde-3-phosphate-lyase (rxn01334_c0), EC 4.1.2.-, 4.1.2.13
   Sedoheptulose 1,7-bisphosphate ⇌ D-Erythrose4-phosphate + Glycerone-phosphate  (cytosol)
   Genes: MCX7951471.1

Phenylalanine, tyrosine and tryptophan biosynthesis
1. Chorismate pyruvatemutase (rxn01256_c0), EC 5.4.99.5
   Chorismate → Prephenate  (cytosol)
   Genes: MCX7951981.1

Butanoate metabolism
1. Butanoyl-CoA:acetate CoA-transferase (rxn00875_c0), EC 2.8.3.8
   Butyryl-CoA + Acetate ⇌ Butyrate + Acetyl-CoA  (cytosol)
   Genes: MCX7950575.1 or MCX7950574.1
2. butanoyl-CoA:phosphate butanoyltransferase (rxn00871_c0), EC 2.3.1.19
   Phosphate + Butyryl-CoA ⇌ Butanoylphosphate + CoA  (cytosol)
   Genes: MCX7950619.1

Nitrogen metabolism
1. ammonia:NAD+ oxidoreductase (rxn00109_c0), EC 1.7.1.10, 1.7.99.1
   H2O + NAD + NH3 ⇌ Hydroxylamine + NADH + 2 H+  (cytosol)
   Genes: MCX7951892.1 or MCX7951376.1 or MCX7950864.1
2. carbamate hydro-lyase (rxn05064_c0), EC 3.5.1.110, 4.2.1.104
   Carbamate + 2 H+ → CO2 + NH3  (cytosol)

Vitamin B6 metabolism
1. Pyridoxal 5-phosphate synthase (rxn05144_c0)
   L-Glutamine + Glyceraldehyde3-phosphate + D-Ribulose5-phosphate → 3 H2O + Phosphate + Pyridoxal phosphate + L-Glutamate + H+  (cytosol)
   Genes: MCX7951255.1 or MCX7951256.1
2. pyridoxal-5'-phosphate phosphohydrolase (rxn00123_c0), EC 3.1.3.74
   Pyridoxal phosphate + H2O → Pyridoxal + Phosphate  (cytosol)
   Genes: MCX7950754.1

Lysine degradation
1. Butanoyl-CoA:acetoacetate CoA-transferase (rxn00994_c0), EC 2.8.3.9
   Acetoacetate + Butyryl-CoA ⇌ Butyrate + Acetoacetyl-CoA  (cytosol)
   Genes: MCX7950575.1 or MCX7950574.1
2. 6-Amino-2-oxohexanoate cyclation (rxn02916_c0)
   2-Oxo-6-aminocaproate → delta1-Piperideine-2-carboxylate + H2O + H+  (cytosol)

Fatty acid biosynthesis
1. Malonyl-CoA:[acyl-carrier-protein] S-malonyltransferase (rxn05465_c0), EC 2.3.1.39, 2.3.1.85, 2.3.1.86
   Malonyl-CoA + H+ + ACP ⇌ Malonyl-acyl-carrierprotein- + CoA  (cytosol)
   Genes: MCX7950873.1
2. acetyl-CoA:[acyl-carrier-protein] S-acetyltransferase (rxn05349_c0), EC 2.3.1.179, 2.3.1.180, 2.3.1.38
   Acetyl-CoA + ACP ⇌ Acetyl-ACP + CoA  (cytosol)
   Genes: MCX7950873.1

Glutathione metabolism
1. L-cysteinylglycine dipeptidase (rxn00650_c0), EC 3.4.11.1, 3.4.11.2, 3.4.11.23
   H2O + Cys-Gly ⇌ Glycine + L-Cysteine  (cytosol)
   Genes: MCX7950745.1 or MCX7950745.1 or MCX7950347.1 or MCX7951162.1

ATP biosynthesis
1. F(1)-ATPase (rxn08173_c0), EC 3.6.3.14, 7.1.2.2
   ADP [cytosol] + Phosphate [cytosol] + 4 H+ [extracellular space] ⇌ H2O [cytosol] + ATP [cytosol] + 3 H+ [cytosol]
   Genes: (MCX7951466.1 and MCX7951465.1 and MCX7951464.1) or MCX7951460.1 or MCX7951461.1
2. coupling factors (F0, F1 and CF1) (rxn10042_c0), EC 3.6.3.14, 7.1.2.2
   ADP [cytosol] + Phosphate [cytosol] + 4 H+ [extracellular space] → H2O [cytosol] + ATP [cytosol] + 3 H+ [cytosol]

adenosylcobalamin biosynthesis II (aerobic)
1. S-adenosyl-L-methionine:uroporphyrinogen-III C-methyltransferase (rxn05005_c0), EC 2.1.1.107
   S-Adenosyl-L-methionine + UroporphyrinogenIII ⇌ Precorrin 1 + S-Adenosyl-homocysteine + H+  (cytosol)
   Genes: MCX7951650.1
2. S-adenosyl-L-methionine:precorrin-1 C-methyltransferase (rxn05006_c0), EC 2.1.1.107
   S-Adenosyl-L-methionine + Precorrin 1 ⇌ S-Adenosyl-homocysteine + Precorrin 2  (cytosol)
   Genes: MCX7951650.1

aerobic respiration I (cytochrome c)
1. dihydronicotinamide adenine dinucleotide-coenzyme Q reductase (rxn08975_c0), EC 1.6.5.2, 1.6.5.3, 1.6.5.9
   NADH + H+ + Ubiquinone-8 → NAD + Ubiquinol-8  (cytosol)
   Genes: MCX7951239.1
2. fumarate reductase complex (i.e. FRD, involved in anaerobic respiration, repressed in aerobic respiration) (rxn09272_c0), EC 1.3.5.1, 1.3.99.1
   Succinate + Ubiquinone-8 ⇌ Fumarate + Ubiquinol-8  (cytosol)
   Genes: MCX7950354.1

Synthesis and degradation of ketone bodies
1. succinyl-CoA:acetoacetate CoA-transferase (rxn00290_c0), EC 2.8.3.5
   Succinyl-CoA + Acetoacetate ⇌ Succinate + Acetoacetyl-CoA  (cytosol)
   Genes: MCX7950574.1 and MCX7950575.1
2. (S)-3-hydroxy-3-methylglutaryl-CoA acetoacetate-lyase (acetyl-CoA-forming) (rxn00991_c0), EC 4.1.3.4
   Acetyl-CoA + Acetoacetate → HMG-CoA  (cytosol)

vancomycin resistance I
1. D-Ala-D-Ala dipeptidase (rxn07466_c0), EC 3.4.13.22, 3.4.17.14
   Ala-Ala + H2O ⇌ 2 D-Alanine  (cytosol)
   Genes: MCX7951392.1

Sulfur metabolism
1. adenosine 3',5'-bisphosphate,sulfite:oxidized-thioredoxin oxidoreductase (3'-phosphoadenosine-5'-phosphosulfate -forming) (rxn05239_c0), EC 1.8.4.8
   3-phosphoadenylylsulfate + trdrd → Adenosine 3-5-bisphosphate + H+ + Sulfite + trdox  (cytosol)
   Genes: MCX7951848.1

enterobacterial common antigen biosynthesis
1. UDP-N-acetyl-D-glucosamine:undecaprenyl-phosphate N-acetyl-D-glucosamine phosphotransferase (rxn08040_c0), EC 2.7.8.33
   Undecaprenylphosphate + UDP-N-acetylglucosamine ⇌ Undecaprenyl diphospho N-acetyl-glucosamine + UMP  (cytosol)
   Genes: MCX7951456.1

Selenocompound metabolism
1. ATP:selenide, water phosphotransferase (rxn02569_c0), EC 2.7.9.3
   Selenide + H2O + ATP → Selenophosphate + Phosphate + AMP + 2 H+  (cytosol)
   Genes: MCX7950702.1

Glycerolipid metabolism
1. ATP:glycerol 3-phosphotransferase (rxn00615_c0), EC 2.7.1.30
   Glycerol + ATP → ADP + H+ + Glycerol-3-phosphate  (cytosol)
   Genes: MCX7951506.1
2. Glycerol:NAD+ oxidoreductase (rxn00763_c0), EC 1.1.1.-, 1.1.1.1, 1.1.1.21
   NAD + Glycerol ⇌ NADH + H+ + D-Glyceraldehyde  (cytosol)
   Genes: MCX7950386.1 or MCX7950406.1 or MCX7950513.1 or MCX7951490.1

D-Alanine metabolism
1. D-AlanineD-Alanine ligase (ADP-forming) (rxn00851_c0), EC 6.3.2.4
   ATP + 2 D-Alanine → ADP + Phosphate + H+ + Ala-Ala  (cytosol)
   Genes: MCX7951865.1

Carbon fixation pathways in prokaryotes
1. Succinate:(acceptor) oxidoreductase (rxn00288_c0), EC 1.3.99.1
   FADH2 + Fumarate → FAD + Succinate + H+  (cytosol)
   Genes: MCX7950354.1

D-Glutamine and D-glutamate metabolism
1. glutamate racemase (rxn00193_c0), EC 5.1.1.3
   L-Glutamate ⇌ D-Glutamate  (cytosol)
   Genes: MCX7951017.1
2. UDP-N-acetylmuramoyl-L-alanine:D-glutamate ligase(ADP-forming) (rxn02008_c0), EC 6.3.2.9
   D-Glutamate + UDP-N-acetylmuramoyl-L-alanine + ATP → UDP-N-acetylmuramoyl-L-alanyl-D-glutamate + ADP + Phosphate + H+  (cytosol)
   Genes: MCX7950995.1

Lipopolysaccharide biosynthesis
1. (R)-3-Hydroxytetradecanoly-[acyl-carrier-protein]:UDP-N-acetyl-glucosamine 3-O-(3-hydroxytetradecanoyl)transferase (rxn06729_c0), EC 2.3.1.129
   HMA + UDP-N-acetylglucosamine + H+ → UDP-3-O-(beta-hydroxymyristoyl)-N-acetylglucosamine + ACP  (cytosol)
   Genes: MCX7950873.1

9-decynoate biosynthesis
1. acyl-[acyl-carrier-protein] synthetase  (n-C10:0) (rxn08021_c0), EC 6.2.1.20
   Decanoate + ATP + ACP → Decanoyl-ACP + PPi + AMP + H+  (cytosol)
   Genes: MCX7950873.1

Tryptophan metabolism
1. Indole-3-acetamide amidohydrolase (rxn02222_c0), EC 3.5.1.4
   Indole-3-acetamide + H2O → Indoleacetate + NH3  (cytosol)
   Genes: MCX7951113.1
2. rxn02989 (rxn02989_c0)
   2-Amino-3-carboxymuconate semialdehyde → H2O + Quinolinate  (cytosol)

sedoheptulose bisphosphate bypass
1. ATP:Sedoheptulose 7-phosphate 1-phosphotransferase (rxn01343_c0), EC 2.7.1.11
   ATP + Sedoheptulose7-phosphate → ADP + H+ + Sedoheptulose 1,7-bisphosphate  (cytosol)
   Genes: MCX7951972.1 or MCX7950939.1

thiamine diphosphate biosynthesis I (E. coli)
1. thiamin phosphate synthase (rxn23043_c0), EC 2.5.1.3
   (2R,5Z)-4-methyl-5-[2-(phosphonatooxy)ethylidene]-2,5-dihydro-1,3-thiazole-2-carboxylate + 2 H+ + 4-Amino-2-methyl-5-diphosphomethylpyrimidine → CO2 + PPi + Thiamine phosphate  (cytosol)
   Genes: MCX7950711.1

molybdenum cofactor biosynthesis
1. rxn45425_c0, EC 4.1.99.22
   A(H2) + S-Adenosyl-L-methionine + GTP ⇌ 5'-Deoxyadenosine + an oxidized electron carrier + (8S)-3',8-cyclo-7,8-dihydroguanosine 5'-triphosphate + L-Methionine + H+  (cytosol)
   Genes: MCX7950688.1
2. adenylyl-molybdopterin:molybdate molybdate transferase (AMP-forming) (rxn16583_c0), EC 2.10.1.1
   Molybdate + 5'-O-{[({[(5aR,8R,9aR)-2-amino-4-oxo-6-sulfanyl-7-sulfido-3,5,5a,8,9a,10-hexahydro-4H-pyrano[3,2-g]pteridin-8-yl]methoxy}phosphinato)oxy]phosphinato}adenosine + H+ → Mo-molybdopterin + H2O + AMP  (cytosol)
   Genes: MCX7950689.1

bis(guanylyl molybdenum cofactor) biosynthesis
1. rxn41683_c0
   Molybdopterin + H+ + Mo-molybdopterin ⇌ H2O + bis(molybdenum cofactor)  (cytosol)
   Genes: MCX7950706.1
2. rxn44539_c0, EC 2.7.7.77
   bis(molybdenum cofactor) + 2 GTP ⇌ bis(guanylyl molybdopterin) cofactor + 2 PPi  (cytosol)
   Genes: MCX7950706.1

guanylyl molybdenum cofactor biosynthesis
1. MobA (rxn26021_c0), EC 2.7.7.77
   GTP + Mo-molybdopterin ⇌ MGD + PPi  (cytosol)
   Genes: MCX7950706.1

S-methyl-5'-thioadenosine degradation III
1. S-methyl-5'-thioadenosine amidohydrolase (rxn16503_c0), EC 3.5.4.31
   H2O + H+ + 5-Methylthioadenosine → 5'-Deoxy-5'-methylthioinosine + NH3  (cytosol)
   Genes: MCX7951830.1 or MCX7951830.1

bis(tungstenpterin) cofactor biosynthesis
1. tungstate transport via ABC system (periplasm) (rxn09333_c0), EC 7.3.2.g
   tungstate [extracellular space] + H2O [cytosol] + ATP [cytosol] → tungstate [cytosol] + ADP [cytosol] + Phosphate [cytosol] + H+ [cytosol]
   Genes: MCX7951654.1 or MCX7951670.1

glycogen degradation I
1. maltodextrin phosphorylase (rxn26127_c0), EC 2.4.1.1
   Phosphate + Maltotetraose → Glucose-1-phosphate + Amylotriose  (cytosol)
   Genes: MCX7950705.1

L-lysine degradation VII
1. RXN-8243 (rxn24718_c0)
   H2O2 + 2-Oxo-6-aminocaproate → 5-Aminopentanoate + H2O + CO2  (cytosol)

poly(ribitol phosphate) wall teichoic acid biosynthesis I (B. subtilis)
1. UDP-N-acetyl-D-mannosamine:N-acetyl-beta-D-glucosaminyldiphosphoundecaprenol beta-1,4-N-acetylmannosaminyltransferase (rxn03852_c0), EC 2.4.1.187
   UDP-N-acetyl-D-mannosamine + Undecaprenyl diphospho N-acetyl-glucosamine → N-Acetyl-beta-D-mannosaminyl-1,4-N-acetyl-D- glucosaminyldiphosphoundecaprenol + UDP  (cytosol)

glycine betaine biosynthesis IV (from glycine)
1. S-adenosyl-L-methionine:N,N-dimethylglycine N-methyltransferase (rxn05011_c0), EC 2.1.1.-, 2.1.1.157, 2.1.1.161
   S-Adenosyl-homocysteine + H+ + BET → S-Adenosyl-L-methionine + Dimethylglycine  (cytosol)
2. S-adenosyl-L-methionine:sarcosine N-methyltransferase (rxn05010_c0), EC 2.1.1.-, 2.1.1.156, 2.1.1.157
   Dimethylglycine + S-Adenosyl-homocysteine + H+ → Sarcosine + S-Adenosyl-L-methionine  (cytosol)

choline-O-sulfate degradation
1. Choline sulfate sulfohydrolase (rxn00756_c0), EC 3.1.6.6
   H2O + Choline sulfate → Sulfate + H+ + Choline  (cytosol)

rubber biosynthesis
1. Farnesyl diphosphate:Isopentenyl diphosphate farnesyl cistransferase (rxn03843_c0), EC 2.5.1.-
   Isopentenyldiphosphate + Farnesyldiphosphate → trans,trans,cis-Geranylgeranyl diphosphate + PPi + H+  (cytosol)

L-histidine degradation II
1. N-formimidoyl-L-glutamate iminohydrolase (rxn19728_c0), EC 3.5.3.13
   H2O + N-Formimino-L-glutamate → N-formyl-L-glutamate + NH3  (cytosol)
2. beta-citryl-L-glutamate hydrolase (rxn20235_c0), EC 3.5.1.68
   H2O + N-formyl-L-glutamate → L-Glutamate + Formate  (cytosol)

L-methionine biosynthesis I
1. rxn41492_c0
   Dehydroalanine → 2-iminiopropanoate  (cytosol)
2. rxn44493_c0
   H2O + 2-iminiopropanoate → NH3 + Pyruvate  (cytosol)

L-cysteine degradation II
1. rxn47875_c0
   L-Cysteine → H+ + H2S + Dehydroalanine  (cytosol)